264.27 (emmamglass/Bacterial_Pathogens_GENRE_Database): Methane metabolism
Organism: Francisella tularensis subsp. novicida
9 reactions and 8 genes.
The model file names no subsystems; reactions are grouped by the subsystem or pathway that their identifiers have in BiGG, VMH, KEGG or MetaCyc, so a group may be only a fragment of its pathway.
Identifiers like fpl:Ferp_0728 are KEGG genes, often of other species, which seem to stand in for this genome's matching genes.

- Formylmethanofuran + H2O + A <-> Methanofuran + CO2 + AH2 in the cytosol. Formylmethanofuran:(acceptor) oxidoreductase (EC 1.2.99.5), encoded by fpl:Ferp_0728.
- H2O + Formylmethanofuran <-> Formate + Methanofuran in the cytosol. rxn07849 (EC 1.2.99.5), encoded by fpl:Ferp_0728.
- NADP + Formate -> NADPH + CO2 in the cytosol. Formate dehydrogenase (NADP+) (EC 1.17.1.10, 1.2.1.43), encoded by gme:Gmet_3022.
- H4MPT + L-Serine <-> 5,10-Methylenetetrahydromethanopterin + H2O + Glycine in the cytosol. 5,10-methylenetetrahydromethanopterin:glycine hydroxymethyltransferase (EC 2.1.2.-, 2.1.2.1), encoded by ftn:FTN_1259.
- S-(Hydroxymethyl)glutathione + NAD <-> S-Formylglutathione + NADH + H+ in the cytosol. RXN-2962 (EC 1.-.-.-, 1.1.1.284), encoded by ftn:FTN_0409.
- Methanamine + L-Glutamate <-> N-Methyl-L-glutamate + NH3 in the cytosol. Methylamine:L-glutamate N-methyltransferase (EC 2.1.1.21), encoded by gac:GACE_0276.
- CO2 + 3 H+ + Reducedferredoxin <-> CO + H2O + Oxidizedferredoxin in the cytosol. carbon-monoxide,water:ferredoxin oxidoreductase (EC 1.2.7.4), encoded by mig:Metig_1379.
- Glycerone-phosphate + Glyceraldehyde3-phosphate <-> D-fructose-1,6-bisphosphate in the cytosol. Fructose-Bisphosphate Aldolase, Putative (EC 4.1.2.13), encoded by ftn:FTN_1329.
- D-fructose-1,6-bisphosphate + H2O <-> Phosphate + D-fructose-6-phosphate in the cytosol. Fructose-1,6-Bisphosphatase, Putative / D-Fructose-1,6-Bisphosphate 1-Phosphohydrolase, Putative / Fbpase, Putative (EC 3.1.3.11), encoded by ftu:FTT_1631c.

Genes: fpl:Ferp_0728, ftu:FTT_1631c, ftn:FTN_1259, ftn:FTN_0409, gac:GACE_0276, mig:Metig_1379, ftn:FTN_1329, gme:Gmet_3022